Vitamin A metabolism in Lactobacillus paracasei CRF28
Subsystem of AGORA2 Lactobacillus paracasei CRF28, a genome-scale metabolic model of Lactobacillus paracasei CRF28, version 2.01. It holds 4 reactions and 9 genes.
Reactions are grouped by the subsystem they have in other AGORA2 strains.

- Nicotinamide adenine dinucleotide + All-trans-Retinol <-> proton + Nicotinamide adenine dinucleotide - reduced + All-trans-Retinal in the cytoplasm. Retinol Dehydrogenase (All-Trans) (EC 1.1.1.1, 1.1.1.105), encoded by WP_003583714.1 or WP_003576777.1 or WP_003585864.1 or LCACRF28_RS10575 or LCACRF28_RS05670. Rhea 21287; KEGG R02124; MetaNetX MNXR103439.
- All-trans-Retinol <-> 11-cis-retinol in the cytoplasm. Retinol Isomerase (11-Cis) (EC 5.2.1.7), encoded by WP_003564269.1 or WP_003567991.1. MetaNetX MNXR104002.
- Palmitoyl-CoA (n-C16:0CoA) + 11-cis-retinol <-> 11-Cis-Retinyl-Palmitate + Coenzyme A in the cytoplasm. Long-Chain-Alcohol O-Fatty-Acyltransferase (EC 2.3.1.75, 2.3.1.76, 2.3.1.135), encoded by WP_003574311.1 or LCACRF28_RS09430. KEGG R08381.
- Acyl coenzyme A + All-trans-Retinol <-> Retinyl Ester + Coenzyme A + proton in the cytoplasm. Acyl-CoA:retinol O-acyltransferase, encoded by LCACRF28_RS09430 or WP_003574311.1.

Genes: WP_003574311.1, LCACRF28_RS09430, WP_003583714.1, WP_003576777.1, WP_003585864.1, LCACRF28_RS10575, LCACRF28_RS05670, WP_003564269.1, WP_003567991.1